One subsystem of Nocardia farcinica IFM 10152 SEED model (ModelSEED/ProjectNotebooks), a genome-scale metabolic model of Nocardia farcinica IFM 10152: 7 reactions and 9 genes.

1. Phosphoenolpyruvate:D-erythrose-4-phosphate, EC 2.5.1.54
   H2O + Phosphoenolpyruvate + D-Erythrose4-phosphate -> Phosphate + H+ + DAHP  (cytosol)
   Genes: (peg.1746) or (peg.4803) or (peg.680)

2. 2-Dehydro-3-deoxy-D-arabino-heptonate 7-phosphate phosphate-lyase, EC 4.2.3.4
   DAHP -> Phosphate + H+ + 5-Dehydroquinate  (cytosol)
   Genes: peg.3550

3. 3-Dehydroquinate hydro-lyase, EC 4.2.1.10
   5-Dehydroquinate -> H2O + 3-Dehydroshikimate  (cytosol)
   Genes: peg.5286

4. Shikimate:NADP+ 5-oxidoreductase, EC 1.1.1.25
   NADP + Shikimate <-> NADPH + H+ + 3-Dehydroshikimate  (cytosol)
   Genes: peg.3554

5. ATP:shikimate 3-phosphotransferase, EC 2.7.1.71
   ATP + Shikimate <-> ADP + 3-phosphoshikimate  (cytosol)
   Genes: peg.3549

6. Phosphoenolpyruvate:3-phosphoshikimate, EC 2.5.1.19
   Phosphoenolpyruvate + 3-phosphoshikimate <-> Phosphate + H+ + 5-O--1-Carboxyvinyl-3-phosphoshikimate  (cytosol)
   Genes: peg.4414

7. 5-O-(1-Carboxyvinyl)-3-phosphoshikimate phosphate-lyase, EC 4.2.3.5
   5-O--1-Carboxyvinyl-3-phosphoshikimate -> Phosphate + H+ + Chorismate  (cytosol)
   Genes: peg.3548

Genes: peg.4414, peg.3550, peg.1746, peg.4803, peg.680, peg.3549, peg.3554, peg.5286, peg.3548

Subsystem: Common Pathway For Synthesis of Aromatic Compounds (DAHP synthase to chorismate)